One subsystem of . (ModelSEED/MicrobiomeNotebooks), a genome-scale metabolic model of Segatella buccae D17: 4 reactions and 1 gene.
The model file names no subsystems; reactions are grouped by the subsystem or pathway that their identifiers have in BiGG, VMH, KEGG or MetaCyc, so a group may be only a fragment of its pathway.

1. 6-Amino-2-oxohexanoate cyclation
   2-Oxo-6-aminocaproate → H2O + H+ + delta1-Piperideine-2-carboxylate  (cytosol)

2. N6-(L-1,3-Dicarboxypropyl)-L-lysine:NADP+ oxidoreductase (L-lysine-forming), EC 1.5.1.8
   NADPH + 2-Oxoglutarate + L-Lysine + H+ → H2O + NADP + Saccharopine  (cytosol)

3. N6-(L-1,3-Dicarboxypropyl)-L-lysine:NAD+ oxidoreductase, EC 1.5.1.9
   H2O + NAD + Saccharopine ⇌ NADH + L-Glutamate + H+ + 2-Aminoadipate 6-semialdehyde  (cytosol)
   Genes: HGDLEC_05220

4. L-2-Aminoadipate-6-semialdehyde:NAD+ 6-oxidoreductase, EC 1.2.1.31
   H2O + NAD + 2-Aminoadipate 6-semialdehyde → NADH + 2 H+ + L-2-Aminoadipate  (cytosol)

Subsystem: Lysine degradation